Phosphatidylethanolamine Biosynthesis PE(22:1(13Z)/20:0) (PW152426)

Organism: Bos taurus
Category: Metabolic
Propagated by homology from PW016548

Summary:
Phosphatidylethanolamines (PE) are a class of phospholipids that incorporate a phosphoric acid headgroup into a diacylglycerol backbone. They are the second most abundant phospholipid in eukaryotic cell membranes, and contrary to phosphatidylcholine, it is concentrated with phosphatidylserine in the cell membrane's inner leaflet. In Homo sapiens, there exist two phosphatidylethanolamine biosynthesis pathways. In the visualization, all enzymes that are dark green in colour are membrane-localized. The first pathway synthesizes phosphatidylethanolamine from ethanolamine via the Kennedy pathway. First, the cytosol-localized enzyme choline/ethanolamine kinase catalyzes the conversion of choline into phosphocholine. Second, choline-phosphate cytidylyltransferase, localized to the endoplasmic reticulum membrane, catalyzes the conversion of phosphocholine to CDP-choline. Last, choline/ethanolaminephosphotransferase catalyzes phosphatidylcholine biosynthesis from CDP-choline. It requires either magnesium or manganese ions as cofactors. Phosphatidylethanolamine is also synthesized from phosphatidylserine at the mitochondrial inner membrane by phosphatidylserine decarboxylase. Phosphatidylserine, itself, is synthesized using a base-exchange reaction with phosphatidylcholine. This reaction is catalyzed by phosphatidylserine synthase which is located in the endoplasmic reticulum membrane.

Reactions among these elements:
1. Ethanolamine + Adenosine triphosphate => O-Phosphoethanolamine + Adenosine diphosphate + Hydrogen Ion; catalysed by Choline/ethanolamine kinase
2. Cytidine triphosphate + O-Phosphoethanolamine => Pyrophosphate + CDP-ethanolamine; catalysed by Ethanolamine-phosphate cytidylyltransferase (PCYT2)
3. CDP-ethanolamine + DG(22:1(13Z)/20:0/0:0) => Cytidine monophosphate + PE(22:1(13Z)/20:0); catalysed by Choline/ethanolaminephosphotransferase
4. PC(22:1(13Z)/20:0) + L-Serine => Choline + PS(22:1(13Z)/20:0); catalysed by Phosphatidylserine synthase
5. PS(22:1(13Z)/20:0) => PE(22:1(13Z)/20:0) + Carbon dioxide; catalysed by Phosphatidylserine decarboxylase

Proteins:
Ethanolamine-phosphate cytidylyltransferase (PCYT2, Q5EA75)

Metabolites:
Adenosine diphosphate; Adenosine triphosphate; Carbon dioxide; CDP-ethanolamine; Choline; Cytidine monophosphate; Cytidine triphosphate; DG(22:1(13Z)/20:0/0:0); Ethanolamine; Hydrogen Ion; L-Serine; O-Phosphoethanolamine; PC(22:1(13Z)/20:0); PE(22:1(13Z)/20:0); Phosphatidylcholine; PS(22:1(13Z)/20:0); Pyrophosphate